One subsystem of combine_halo_meta100_iML1515_gap_fill_with_core_biomass_without_missing_genes (Halo-GEM), a genome-scale metabolic model of an organism that the file does not name: 19 reactions and 18 genes.

reaction | equation | compartment | EC | gene rule | PMID
UDP-N-acetylglucosamine acyltransferase | HMA + UDP-N-acetyl-alpha-D-glucosamine <=> Acyl carrier protein + UDP-3-O-[(3R)-3-hydroxymyristoyl]-N-acetyl-alpha-D-glucosamine | cytosol | 2.3.1.129 | g0320 and g2472 | -
UDP-3-O-acetylglucosamine deacetylase | UDP-3-O-[(3R)-3-hydroxymyristoyl]-N-acetyl-alpha-D-glucosamine + H2O => acetate + UDP-3-O-(3-hydroxymyristoyl)-alpha-D-glucosamine | cytosol | 3.5.1.108 | g0349 | -
UDP-3-O-(3-hydroxymyristoyl)glucosamine acyltransferase | HMA + UDP-3-O-(3-hydroxymyristoyl)-alpha-D-glucosamine => Acyl carrier protein + UDP-2-N,3-O-bis[(3R)-3-hydroxytetradecanoyl]-alpha-D-glucosamine + H+ | cytosol | 2.3.1.191 | g2470 | -
UDP-sugar hydrolase | UDP-2-N,3-O-bis[(3R)-3-hydroxytetradecanoyl]-alpha-D-glucosamine + H2O => lipid X + 2 H+ + UMP | cytosol | 3.6.1.54 | g3747 | -
Lipid A disaccaride synthase | lipid X + UDP-2-N,3-O-bis[(3R)-3-hydroxytetradecanoyl]-alpha-D-glucosamine => lipid A disaccharide (E. coli) + H+ + UDP | cytosol | 2.4.1.182 | g2473 | -
Tetraacyldisaccharide 4'kinase | ATP + lipid A disaccharide (E. coli) => ADP + lipid IVA + H+ | cytosol | 2.7.1.130 | g0336 | -
3-deoxy-D-manno-octulosonic acid transferase | CMP-3-deoxy-beta-D-manno-octulosonate + lipid IVA => CMP + alpha-Kdo-(2rarr6)-lipid IVA + H+ | cytosol | 2.4.99.12 | g1946 | -
3-deoxy-D-manno-octulosonic acid transferase | CMP-3-deoxy-beta-D-manno-octulosonate + alpha-Kdo-(2rarr6)-lipid IVA => CMP + alpha-Kdo-(2->4)-alpha-Kdo-(2->6)-lipid IVA + H+ | cytosol | 2.4.99.13 | g1946 | -
Endotoxin Synthesis (palmitoleoyl ACP) | alpha-Kdo-(2->4)-alpha-Kdo-(2->6)-lipid IVA + Cis-hexadec-9-enoyl-[acyl-carrier protein] (n-C16:1) => Acyl carrier protein + KDO(2)-lipid IV(A) with palmitoleoyl | cytosol | - | g0994 | -
Sedoheptulose 7-phosphate isomerase | Sedoheptulose7-phosphate => D-glycero-D-manno-heptose 7-phosphate | cytosol | 5.3.1.28 | g0368 | -
D-glycero-D-manno-heptose 7-phosphate kinase | ATP + D-glycero-D-manno-heptose 7-phosphate => ADP + H+ + D-Glycero-D-manno-heptose 1,7-bisphosphate | cytosol | - | g1945 | -
D-glycero-D-manno-heptose 1,7-bisphosphate phosphatase | H2O + D-Glycero-D-manno-heptose 1,7-bisphosphate => D-glycero-beta-D-manno-heptose 1-phosphate + phosphate | cytosol | - | g1931 | -
D-glycero-D-manno-hepose 1-phosphate adenyltransferase | ATP + D-glycero-beta-D-manno-heptose 1-phosphate + H+ => ADP-D-glycero-beta-D-manno-heptose + diphosphate | cytosol | 2.7.7.70 | g1945 | -
ADP-D-glycero-D-manno-heptose epimerase | ADP-D-glycero-beta-D-manno-heptose => ADP-L-glycero-beta-D-manno-heptose | cytosol | 5.1.3.20 | g1935 | -
Heptosyltransferase II (LPS core synthesis) | ADP-L-glycero-beta-D-manno-heptose + heptosyl-Kdo2-lipid A => ADP + (heptosyl)2-Kdo2-lipid A + H+ | cytosol | - | g1936 | -
3-deoxy -D-manno-octulosonic -acid 8-phosphate synthase | aldehydo-D-arabinose 5-phosphate + phosphoenolpyruvate + H2O => 3-deoxy-D-manno-octulosonate 8-phosphate + phosphate | cytosol | 2.5.1.55 | g2689 | -
3-deoxy-manno-octulosonate-8-phosphatase | 3-deoxy-D-manno-octulosonate 8-phosphate + H2O => 3-deoxy-alpha-D-manno-2-octulosonate + phosphate | cytosol | 3.1.3.45 | g0392 | -
3-deoxy-manno-octulosonate cytidylyltransferase | CTP + 3-deoxy-alpha-D-manno-2-octulosonate => CMP-3-deoxy-beta-D-manno-octulosonate + diphosphate | cytosol | 2.7.7.38 | g0334 | -
UDP-4''-ketopentose:UDP-4-amino-4-deoxy-L-arabinose aminotransferase | UDP-beta-L-threo-pentapyranos-4-ulose + L-glutamate <=> 2-oxoglutarate + UDP-4-amino-4-deoxy-beta-L-arabinopyranose | cytosol | 2.6.1.87 | g1348 | -

Genes: g1946, g3747, g2473, g0336, g0334, g0994, g0320, g2472, g1945, g1931, g0368, g2689, g0392, g1935, g2470, g0349, g1348, g1936

Subsystem: Lipopolysaccharide Biosynthesis / Recycling